type I lipoteichoic acid biosynthesis (S. aureus) in an organism or community that the file does not name
Subsystem of Generated by homology with MetaCyc database (JunGeng/Microbiota-D3), a genome-scale metabolic model of an organism or community that the file does not name. It holds 4 reactions and 4 genes.

1. diacylglycerol kinase, EC 2.7.1.107
   ATP + 1,2-Diacyl-sn-glycerol -> ADP + 1-acyl-2-hexadecenoyl-sn-glycero-3-phosphate + H+  (system)
   Genes: YP_007825107.1

2. phosphatidate cytidylyltransferase;CTP:phosphatidate cytidyltransferase;CDP-diacylglycerol synthase, EC 2.7.7.41
   CTP + 1-acyl-2-hexadecenoyl-sn-glycero-3-phosphate + H+ -> CDP-DAG + diphosphate  (system)
   Genes: YP_007824487.1

3. CDP-diacylglycerol glycerol-3-phosphate 3-phosphatidyltransferase;phosphatidylglycerophosphate synthase;CDP-diacylglycerol--glycerol-3-phosphate 3-phosphatidyltransferase;phosphatidylglycerolphosphate synthase, EC 2.7.8.5
   CDP-DAG + sn-glycerol 3-phosphate -> CMP + 1-(3-sn-phosphatidyl)-sn-glycerol 3-phosphate + H+  (system)
   Genes: YP_007824813.1

4. undecaprenyl phosphate-N-acetyl-alpha-D-glucosamine transferase
   di-trans,octa-cis-undecaprenyl phosphate + UDP-N-acetyl-alpha-D-glucosamine -> N-acetyl-alpha-D-glucosaminyl-phospho-ditrans,octacis-undecaprenol + UDP  (system)
   Genes: YP_007823297.1

Genes: YP_007825107.1, YP_007824487.1, YP_007823297.1, YP_007824813.1